Alanine, aspartate and glutamate metabolism in an organism or community that the file does not name
Subsystem of SRR9222232.asm1 (Gibbons-Lab/2021_microbiome_course_data), a genome-scale metabolic model of an organism or community that the file does not name. It holds 3 reactions and 2 genes.
The model file names no subsystems; reactions are grouped by the subsystem or pathway that their identifiers have in BiGG, VMH, KEGG or MetaCyc, so a group may be only a fragment of its pathway.

- 2-Oxoglutarate + Beta-Alanine ⇌ L-Glutamate + Malonate semialdehyde in the cytosol. 3-Aminopropanoate 2-oxoglutarate aminotransferase, encoded by k79_77_2.
- H+ + Malonate semialdehyde ⇌ Acetaldehyde + CO2 in the cytosol. MSADC, no gene assigned.
- L-Aspartate + H+ → L-Alanine + CO2 in the cytosol. Aspartate 4-decarboxylase (EC 4.1.1.12), encoded by k79_115_34.

Genes: k79_77_2, k79_115_34